Mergem of draft translated to metanetx (mergem v1.1.0) (natJimenez/eukaryo_methods): mevalonate pathway I
Organism: an organism or community that the file does not name
7 reactions and 17 genes.
The model file names no subsystems; reactions are grouped by the subsystem or pathway that their identifiers have in BiGG, VMH, KEGG or MetaCyc, so a group may be only a fragment of its pathway.

reaction | equation | compartment | EC | gene rule | PMID
hydroxymethylglutaryl-CoA reductase | 2 NADP+ + CoA + (R)-mevalonate ⇌ 2 H+ + 2 NADPH + (S)-3-hydroxy-3-methylglutaryl-CoA | cytosol | - | gp_EGW__ZERO____THREE____TWO____SEVEN____TWO______FOUR____SIX______ONE__ | -
hydroxymethyl glutaryl-CoA synthase | acetoacetyl-CoA + H2O + acetyl-CoA ⇌ H+ + CoA + (S)-3-hydroxy-3-methylglutaryl-CoA | cytosol | - | gp_EGW__ZERO____NINE____TWO____ONE____SIX______FOUR____SIX______ONE__ or gp_EGW__ZERO____ZERO____SEVEN____TWO____NINE______FOUR____SIX______ONE__ | -
acetyl-CoA acetyltransferase | 2 acetyl-CoA ⇌ acetoacetyl-CoA + CoA | cytosol | - | gp_EGW__ZERO____ZERO____EIGHT____TWO____EIGHT______FOUR____SIX______ONE__ or gp_EGV__NINE____FIVE____EIGHT____FOUR____TWO______FOUR____SIX______ONE__ or gp_EGW__ZERO____ZERO____EIGHT____TWO____THREE______FOUR____SIX______ONE__ or gp_EGV__NINE____SEVEN____NINE____FIVE____ZERO______FOUR____SIX______ONE__ or gp_EGW__ONE____FOUR____ONE____EIGHT____SIX______FOUR____SIX______ONE__ or gp_EGW__ZERO____FIVE____SEVEN____THREE____TWO______FOUR____SIX______ONE__ or gp_EGW__ZERO____FIVE____SEVEN____THREE____THREE______FOUR____SIX______ONE__ or gp_EGV__NINE____FIVE____EIGHT____FOUR____THREE______FOUR____SIX______ONE__ | -
mevalonate kinase | (R)-mevalonate + ATP ⇌ H+ + (R)-5-phosphomevalonate + ADP | cytosol | - | gp_EGW__ONE____ZERO____SIX____ONE____FIVE______FOUR____SIX______ONE__ | -
phosphomevalonate kinase | (R)-5-phosphomevalonate + ATP ⇌ (R)-mevalonate diphosphate + ADP | cytosol | - | gp_EGV__NINE____EIGHT____ONE____ZERO____SEVEN______FOUR____SIX______ONE__ | -
diphosphomevalonate decarboxylase | (R)-mevalonate diphosphate + ATP → isopentenyl diphosphate + CO2 + ADP + phosphate | cytosol | - | gp_EGV__NINE____FOUR____ZERO____EIGHT____TWO______FOUR____SIX______ONE__ | -
isopentenyl-diphosphate Δ-isomerase | isopentenyl diphosphate ⇌ prenyl diphosphate | cytosol | - | gp_EGW__ONE____THREE____SIX____EIGHT____FIVE______FOUR____SIX______ONE__ or gp_EGV__NINE____FIVE____ONE____ZERO____TWO______FOUR____SIX______ONE__ or gp_EGV__NINE____FIVE____ONE____ZERO____THREE______FOUR____SIX______ONE__ | -